Purine metabolism in Bacillus indicus DSM 16189
Subsystem of EMBL GEMs Bacillus indicus DSM 16189, a genome-scale metabolic model of Bacillus indicus DSM 16189. It holds 5 reactions and 5 genes.
The model file names no subsystems; reactions are grouped by the subsystem or pathway that their identifiers have in BiGG, VMH, KEGG or MetaCyc, so a group may be only a fragment of its pathway.

reaction | equation | compartment | EC | gene rule | PMID
ALLTNt2r: Allantoin transport in via proton symport | Allantoin [extracellular space] + H+ [extracellular space] <=> Allantoin [cytosol] + H+ [cytosol] | several | - | WP_029281521.1 | -
DADNK: Deoxyadenosine kinase | ATP + Deoxyadenosine => ADP + DAMP + H+ | cytosol | 2.7.1.76 | WP_029286435.1 | -
DGNSK: Deoxyguanosine kinase | ATP + Deoxyguanosine => ADP + DGMP + H+ | cytosol | 2.7.1.113, 2.7.1.145, 2.7.1.74 | WP_029286433.1 | -
GNNUC: Gnnuc | Guanosine + H2O => Guanine + D-Ribose | cytosol | 3.2.2.8 | WP_029565978.1 | -
NDPK9: Nucleoside diphosphate kinase  ATPIDP | ATP + IDP => ADP + ITP | cytosol | 2.7.4.6 | WP_029280253.1 | -